SRR9220031.asm1 (Gibbons-Lab/2021_microbiome_course_data): Transport, solvent extrusion
Organism: an organism or community that the file does not name
4 reactions and 2 genes.
The model file names no subsystems; reactions are grouped by the subsystem or pathway that their identifiers have in BiGG, VMH, KEGG or MetaCyc, so a group may be only a fragment of its pathway.

reaction | equation | compartment | EC | gene rule | PMID
Chloramphenicol extrusion via ABC system | ATP [cytosol] + Chloramphenicol [cytosol] + H2O [cytosol] → ADP [cytosol] + Chloramphenicol [extracellular space] + H+ [cytosol] + Phosphate [cytosol] | several | - | k141_114_115 | -
Formaldehyde extrusion  pp | Formaldehyde [cytosol] + H+ [periplasm] → Formaldehyde [periplasm] + H+ [cytosol] | several | - | k141_81_8 | -
Indole 3 acetic acid export  periplasm | H+ [periplasm] + Indole 3 acetate [cytosol] → H+ [cytosol] + Indole 3 acetate [periplasm] | several | - | - | -
Phenylethanol extrusiont via ABC system | ATP [cytosol] + H2O [cytosol] + Phenylethyl alcohol [cytosol] → ADP [cytosol] + H+ [cytosol] + Phenylethyl alcohol [extracellular space] + Phosphate [cytosol] | several | - | k141_114_115 | -